Pyrimidine metabolism in Acinetobacter baumannii strain 470.3354
Subsystem of iCN718 strain model 470.3354, a genome-scale metabolic model of Acinetobacter baumannii strain 470.3354. It holds 27 reactions and 15 genes.

1. DTMP kinase, EC 2.7.4.12, 2.7.4.13, 2.7.4.9
   ATP C10H12N5O13P3 + DTMP C10H13N2O8P ⇌ ADP C10H12N5O10P2 + DTDP C10H13N2O11P2  (cytosol)
   Genes: ABAYE0933

2. Nucleoside-diphosphate kinase (ATP:dTDP), EC 2.7.4.6
   ATP C10H12N5O13P3 + DTDP C10H13N2O11P2 ⇌ ADP C10H12N5O10P2 + DTTP C10H13N2O14P3  (cytosol)
   Genes: ABAYE3267

3. Cytidylate kinase (CMP), EC 2.7.4.14, 2.7.4.25
   ATP C10H12N5O13P3 + CMP C9H12N3O8P ⇌ ADP C10H12N5O10P2 + CDP C9H12N3O11P2  (cytosol)
   Genes: ABAYE2062

4. Nucleoside-diphosphate kinase (ATP:CDP), EC 2.7.4.6
   ATP C10H12N5O13P3 + CDP C9H12N3O11P2 ⇌ ADP C10H12N5O10P2 + CTP C9H12N3O14P3  (cytosol)
   Genes: ABAYE3267

5. DCTP deaminase, EC 3.5.4.13
   CTP C9H12N3O14P3 + H2O + H+ → Ammonium + UTP C9H11N2O15P3  (cytosol)
   Genes: ABAYE3025

6. CTP synthase (glutamine), EC 6.3.4.2
   ATP C10H12N5O13P3 + L-Glutamine + H2O + UTP C9H11N2O15P3 → ADP C10H12N5O10P2 + CTP C9H12N3O14P3 + L-Glutamate + 2 H+ + Phosphate  (cytosol)
   Genes: pyrG [ABAYE1667]

7. Nucleoside triphosphate pyrophosphorylase (utp), EC 3.6.1.8, 3.6.1.9
   H2O + UTP C9H11N2O15P3 → H+ + Diphosphate + UMP C9H11N2O9P  (cytosol)
   Genes: ABAYE3179

8. Uracil phosphoribosyltransferase, EC 2.4.2.9
   5-Phospho-alpha-D-ribose 1-diphosphate + Uracil ⇌ Diphosphate + UMP C9H11N2O9P  (cytosol)
   Genes: ABAYE3047

9. 5'-nucleotidase (UMP), EC 3.1.3.5
   H2O + UMP C9H11N2O9P → Phosphate + Uridine  (cytosol)
   Genes: ABAYE1047 or ABAYE1886

10. Ribonucleoside-diphosphate reductase (CDP), EC 1.17.4.1
   CDP C9H12N3O11P2 + Reduced thioredoxin → DCDP C9H12N3O10P2 + H2O + Oxidized thioredoxin  (cytosol)
   Genes: ABAYE3065 and ABAYE3067

11. Nucleoside-diphosphate kinase (ATP:dCDP), EC 2.7.4.6
   ATP C10H12N5O13P3 + DCDP C9H12N3O10P2 ⇌ ADP C10H12N5O10P2 + DCTP C9H12N3O13P3  (cytosol)
   Genes: ABAYE3267

12. DCTP deaminase, EC 3.5.4.13
   DCTP C9H12N3O13P3 + H2O + H+ → DUTP C9H11N2O14P3 + Ammonium  (cytosol)
   Genes: ABAYE3025

13. Nucleoside-diphosphate kinase (ATP:dUDP), EC 2.7.4.6
   ATP C10H12N5O13P3 + DUDP C9H11N2O11P2 ⇌ ADP C10H12N5O10P2 + DUTP C9H11N2O14P3  (cytosol)
   Genes: ABAYE3267

14. DUTP diphosphatase, EC 3.6.1.-, 3.6.1.23, 3.6.1.9
   DUTP C9H11N2O14P3 + H2O → DUMP C9H11N2O8P + H+ + Diphosphate  (cytosol)
   Genes: ABAYE3179 or ABAYE2929

15. Uridylate kinase (dUMP), EC 2.7.4.13, 2.7.4.4, 2.7.4.9
   ATP C10H12N5O13P3 + DUMP C9H11N2O8P ⇌ ADP C10H12N5O10P2 + DUDP C9H11N2O11P2  (cytosol)
   Genes: ABAYE0933

16. Cytidylate kinase (dCMP), EC 2.7.4.13, 2.7.4.14, 2.7.4.25
   ATP C10H12N5O13P3 + DCMP C9H12N3O7P ⇌ ADP C10H12N5O10P2 + DCDP C9H12N3O10P2  (cytosol)
   Genes: ABAYE2062

17. Thioredoxin reductase (NADPH), EC 1.6.4.5, 1.8.1.9
   H+ + Nicotinamide adenine dinucleotide phosphate - reduced + Oxidized thioredoxin → Nicotinamide adenine dinucleotide phosphate + Reduced thioredoxin  (cytosol)
   Genes: ABAYE2940 or ABAYE3661

18. Ribonucleoside-diphosphate reductase (UDP), EC 1.17.4.1
   Reduced thioredoxin + UDP C9H11N2O12P2 → DUDP C9H11N2O11P2 + H2O + Oxidized thioredoxin  (cytosol)
   Genes: ABAYE3065 and ABAYE3067

19. Deoxyuridine phosphorylase, EC 2.4.2.1, 2.4.2.2, 2.4.2.3
   Deoxyuridine + Phosphate → 2-Deoxy-D-ribose 1-phosphate + Uracil  (cytosol)

20. Pseudouridylate synthase
   2 H+ + Alpha-D-Ribose 5-phosphate + Uracil ⇌ H2O + Pseudouridine 5 phosphate C9H11N2O9P  (cytosol)
   Genes: ABAYE1445

21. Cytosine deaminase, EC 3.5.4.1
   Cytosine + H2O + H+ ⇌ Ammonium + Uracil  (cytosol)

22. 5'-nucleotidase (CMP), EC 3.1.3.5, 3.1.3.91
   CMP C9H12N3O8P + H2O → Cytidine + Phosphate  (cytosol)
   Genes: ABAYE1047 or ABAYE1886

23. Cytidine deaminase, EC 3.5.4.5
   Cytidine + H2O + H+ → Ammonium + Uridine  (cytosol)

24. 5'-nucleotidase (dCMP), EC 3.1.3.5, 3.1.3.89
   DCMP C9H12N3O7P + H2O → Deoxycytidine + Phosphate  (cytosol)
   Genes: ABAYE1047 or ABAYE1886

25. 5'-nucleotidase (dTMP), EC 3.1.3.35, 3.1.3.5, 3.1.3.89
   DTMP C10H13N2O8P + H2O → Phosphate + Thymidine C10H14N2O5  (cytosol)
   Genes: ABAYE1047 or ABAYE1886

26. Thymidine phosphorylase, EC 2.4.2.2, 2.4.2.4
   Phosphate + Thymidine C10H14N2O5 → 2-Deoxy-D-ribose 1-phosphate + Thymine C5H6N2O2  (cytosol)

27. 5-Methylcytosine aminohydrolase, EC 3.5.4.1
   5-Methylcytosine + H2O + H+ → Ammonium + Thymine C5H6N2O2  (cytosol)